Glyoxylate Metabolism in Escherichia coli (genome 562.46750)
Subsystem of BiGGr 562_46750, a genome-scale metabolic model of Escherichia coli (genome 562.46750). It holds 5 reactions and 4 genes.
The model file names no subsystems; reactions are grouped by the subsystem or pathway that their identifiers have in BiGG, VMH, KEGG or MetaCyc, so a group may be only a fragment of its pathway.

1. glycerate kinase (GLYCK), EC 2.7.1.31
   ATP(4-) + D-glycerate => 3-phosphonato-D-glycerate(3-) + ADP(3-) + hydron  (cytosol)
   Genes: HAKCLJGL_04104

2. glyoxalate carboligase (GLXCL), EC 4.1.1.47
   2 glyoxylate + hydron => 2-hydroxy-3-oxopropanoate + CO2  (cytosol)
   Genes: HAKCLJGL_04111

3. Glycolate dehydrogenase (NAD) (GLYCLTDx), EC 1.1.1.26, 1.1.1.29, 1.1.1.79
   glyoxylate + hydron + NADH(2-) => glycolate + NAD(1-)  (cytosol)
   Genes: HAKCLJGL_00238 or HAKCLJGL_03276

4. Glycolate dehydrogenase (NADP) (GLYCLTDy), EC 1.1.1.79
   glyoxylate + hydron + NADPH(4-) => glycolate + NADP(3-)  (cytosol)
   Genes: HAKCLJGL_03276 or HAKCLJGL_00238

5. Dehydroglycine Hydratase (DHGLYH)
   dehydroglycinate + H2O + hydron => glyoxylate + ammonium  (cytosol)
   Genes: none (spontaneous)

Genes: HAKCLJGL_04111, HAKCLJGL_00238, HAKCLJGL_03276, HAKCLJGL_04104